phospholipid biosynthesis CL(16:0/14:0/16:0/14:0)

Organism: Pseudomonas aeruginosa PAO1
Source: PAMDB

Proteins:
Cardiolipin synthase (cls, PA5394); Glycerol-3-phosphate acyltransferase (plsB, PA3673); Phosphatidylserine decarboxylase proenzyme (psd, PA4957)

Metabolites:
Coenzyme A; Phosphate; Dihydroxyacetone phosphate; L-Serine; Carbon dioxide; Water; NADP; NADPH; Pyrophosphate; DG(16:0/14:0/0:0); Hydrogen Ion; PE(14:0/16:0); Cytidine triphosphate; Cytidine monophosphate; PS(14:0/16:0); Glycerol 3-phosphate; Glycerol; Stearoyl-CoA; Ethanolamine